Sulfur metabolism in Octadecabacter temperatus
Subsystem of KBase model GCF_001187845.1, a genome-scale metabolic model of Octadecabacter temperatus. It holds 3 reactions and 3 genes.
The model file names no subsystems; reactions are grouped by the subsystem or pathway that their identifiers have in BiGG, VMH, KEGG or MetaCyc, so a group may be only a fragment of its pathway.

- APS + trdrd -> AMP + H+ + Sulfite + trdox in the cytosol. AMP,sulfite:thioredoxin-disulfide oxidoreductase(adenosine-5'-phosphosulfate-forming) (EC 1.8.4.10), encoded by OSB_RS03325 and OSB_RS06315.
- 3 H2O + 3 NADP + H2S <-> 3 NADPH + 3 H+ + Sulfite in the cytosol. hydrogen-sulfide:NADP+ oxidoreductase (EC 1.8.1.2, 1.8.2.2), encoded by OSB_RS06320.
- 3-phosphoadenylylsulfate + trdrd -> Adenosine 3-5-bisphosphate + H+ + Sulfite + trdox in the cytosol. adenosine 3',5'-bisphosphate,sulfite:oxidized-thioredoxin oxidoreductase (3'-phosphoadenosine-5'-phosphosulfate -forming) (EC 1.8.4.8), encoded by OSB_RS03325 and OSB_RS06315.

Genes: OSB_RS03325, OSB_RS06315, OSB_RS06320